ATPase in Yarrowia lipolytica CLIB122
Subsystem of blankName (SysBioChalmers/Yarrowia_Multifactor), a genome-scale metabolic model of Yarrowia lipolytica CLIB122. It holds 4 reactions and 14 genes.

- H+_p+1 [cytoplasm] + ATP [cytoplasm] + H2O [cytoplasm] + 0.00275299 prot_Q6C0I1 [cytoplasm] + 0.00659065 prot_Q6C1H5 [cytoplasm] + 0.00423137 prot_Q6C1K0 [cytoplasm] + 0.00273869 prot_Q6C3X5 [cytoplasm] + 0.00949933 prot_Q6C4E9 [cytoplasm] + 0.00230223 prot_Q6C5Q2 [cytoplasm] + 0.0154741 prot_Q6C6F6 [cytoplasm] + 0.00819927 prot_Q6C6K9 [cytoplasm] + 0.00480772 prot_Q6CAR5 [cytoplasm] + 0.00716617 prot_Q6CH91 [cytoplasm] + 0.0112018 prot_Q6CHD8 [cytoplasm] + 0.0021186 prot_W0TYM5 [cytoplasm] => ADP [cytoplasm] + 2 H+_p+1 [Golgi] + phosphate [cytoplasm]. V-ATPase, Golgi, encoded by YALI0A11143g and YALI0E11355g and YALI0D00583g and YALI0E08617g and YALI0A09900g and YALI0F15631g and YALI0E16192g and YALI0F24475g and YALI0F16181g and YALI0E31471g and YALI0E27346g and YALI0E09933g.
- H+_p+1 [cytoplasm] + ATP [cytoplasm] + H2O [cytoplasm] + 0.0151583 prot_Q6BZT1 [cytoplasm] + 0.0033691 prot_Q6C2A7 [cytoplasm] => ADP [cytoplasm] + 2 H+_p+1 [Golgi] + phosphate [cytoplasm]. V-ATPase, Golgi, encoded by YALI0F31119g and YALI0F09405g.
- H+_p+1 [cytoplasm] + ATP [cytoplasm] + H2O [cytoplasm] + 0.00275299 prot_Q6C0I1 [cytoplasm] + 0.00659065 prot_Q6C1H5 [cytoplasm] + 0.00423137 prot_Q6C1K0 [cytoplasm] + 0.00273869 prot_Q6C3X5 [cytoplasm] + 0.00949933 prot_Q6C4E9 [cytoplasm] + 0.00230223 prot_Q6C5Q2 [cytoplasm] + 0.0154741 prot_Q6C6F6 [cytoplasm] + 0.00819927 prot_Q6C6K9 [cytoplasm] + 0.00480772 prot_Q6CAR5 [cytoplasm] + 0.00716617 prot_Q6CH91 [cytoplasm] + 0.0112018 prot_Q6CHD8 [cytoplasm] + 0.0021186 prot_W0TYM5 [cytoplasm] => 2 H+_p+1 [vacuole] + ADP [cytoplasm] + phosphate [cytoplasm]. V-ATPase, vacuole, encoded by YALI0A11143g and YALI0E11355g and YALI0D00583g and YALI0E08617g and YALI0A09900g and YALI0F15631g and YALI0E16192g and YALI0F24475g and YALI0F16181g and YALI0E31471g and YALI0E27346g and YALI0E09933g. Closed in the default model.
- H+_p+1 [cytoplasm] + ATP [cytoplasm] + H2O [cytoplasm] + 0.0151583 prot_Q6BZT1 [cytoplasm] + 0.0033691 prot_Q6C2A7 [cytoplasm] => 2 H+_p+1 [vacuole] + ADP [cytoplasm] + phosphate [cytoplasm]. V-ATPase, vacuole, encoded by YALI0F31119g and YALI0F09405g. Closed in the default model.

Genes: YALI0A11143g, YALI0E11355g, YALI0D00583g, YALI0E08617g, YALI0A09900g, YALI0F15631g, YALI0E16192g, YALI0F24475g, YALI0F16181g, YALI0E31471g, YALI0E27346g, YALI0E09933g, YALI0F31119g, YALI0F09405g